Exchange and demand reactions in Levilactobacillus brevis
Subsystem of Lactobacillus brevis TMW 1.313 (Tjmoutinho/Lactobacillus), a genome-scale metabolic model of Levilactobacillus brevis. It holds 105 reactions.

Boundary reactions, extracellular, both ways: H+; L-methionine R-oxide; Pb; Glycine; L-alanylglycine; ala-L-Thr-L; ala-L-glu-L; Salicin; Cd2+; GLUM; D-Fructose; H2O; Cu2+; Glycerol-3-phosphate; L-Arabinose; D-Mannitol; Cys-Gly; GLCN; NH3; L-Arginine; Ornithine; Ni2+; Maltose; Nicotinamide ribonucleotide; Glycerol; Gly-Met; Phosphate; L-Methionine; Choline sulfate; Choline; ala-L-asp-L; D-Glucose; Sucrose; Dulcose; 2-keto-3-deoxygluconate; Gly-Phe; D-Serine; L-Glutamate; GABA; L-Serine; Xylose; D-Methionine; L-Aspartate; N-Acetyl-D-glucosamine; Butyro-betaine; Gly-Cys; Ursin; XAN; Gly-Gln; Allantoin; Sorbitol; D-Alanine; Galactose; Cytosine; Mg; D-Mannose; Thiamin; L-Lysine; BET; Gly-Tyr; fe3; Na+; Mn2+; Co2+; ARSENOBETAINE; L-Methionine S-oxide; Hg2+; Ala-Leu; gly-asp-L; TRHL; HYXN; crotonobetaine; gly-pro-L; Gly-Leu; O2; gly-glu-L; Ala-Gln; Uracil; L-Glutamine; met-L-ala-L; gly-asn-L; K+; LACT; Ala-His; CO2; L-Tryptophan; L-Isoleucine; Heme; Riboflavin; Lanosterol; Menaquinone 7; PAN; Putrescine; Spermidine; Sulfate; Thymidine; Zn2+; Palmitate; Ca2+; Folate; Cl-; L-Valine; ocdca; meso-2,6-Diaminopimelate.
Boundary reactions, cytosol, both ways: Biomass.